Alanine and aspartate metabolism in Corynebacterium ureicelerivorans
Subsystem of Corynebacterium_ureicelerivorans (opencobra/cobratoolbox), a genome-scale metabolic model of Corynebacterium ureicelerivorans. It holds 10 reactions and 11 genes.

reaction | equation | compartment | EC | gene rule | PMID
alanine racemase | L-alanine ⇌ D-alanine | cytosol | 5.1.1.1 | g.244935.CDS.484 | -
D-alanine--D-alanine ligase (EC 6.3.2.4) | ATP + 2 D-alanine → H+ + ADP + phosphate + D-Alanyl-D-alanine | cytosol | - | unknown gene | -
D-Amino acid dehydrogenase | H2O + D-alanine + FAD → Ammonium + pyruvate + FADH2 | cytosol | 1.4.99.1 | g.244935.CDS.1940 | -
N-Acetyl-L-aspartate amidohydrolase | H2O + N-acetyl-L-aspartate(2-) → acetate + L-aspartate(1-) | cytosol | 3.5.1.14, 3.5.1.15 | g.244935.CDS.1614 | -
argininosuccinate synthase, reversible | ATP + L-aspartate(1-) + L-citrulline ⇌ H+ + AMP + Diphosphate + N(omega)-(L-Arginino)succinate | cytosol | - | g.244935.CDS.1789 | -
argininosuccinate lyase | N(omega)-(L-Arginino)succinate ⇌ Fumarate + L-argininium(1+) | cytosol | 4.3.2.1 | g.244935.CDS.1175 | -
asparagine synthase (glutamine-hydrolysing) | H2O + ATP + L-glutamine + L-aspartate(1-) → H+ + L-glutamate(1-) + AMP + Diphosphate + L-asparagine | cytosol | 6.3.5.4 | g.244935.CDS.1056 | -
L-Asparagine amidohydrolase Alanine and aspartate metabolism / Cyanoamino acid metabolism / Nitrogen metabolism EC:3.5.1.1 EC:3.5.1.38 | H2O + L-asparagine → Ammonium + L-aspartate(1-) | cytosol | - | g.244935.CDS.1106 | -
L-aspartase | L-aspartate(1-) → Ammonium + Fumarate | cytosol | 4.3.1.1 | g.244935.CDS.1412 | -
aspartate transaminase | 2-Oxoglutarate + L-aspartate(1-) ⇌ L-glutamate(1-) + Oxaloacetate | cytosol | 2.6.1.1 | g.244935.CDS.1038 or g.244935.CDS.1090 or g.244935.CDS.1293 | -